Pathway: Mycolic acid biosynthesis - Exiguobacterium sp. N4-1P
KEGG pathway exi00074
Organism: Exiguobacterium sp. N4-1P (Prokaryotes > Bacteria > Bacilli > Exiguobacterium)
Genes are placed on KEGG's reference pathway by orthology. The organism may not use every step.
Only part of this genome's gene assignments is listed here.
Class: Metabolism > Lipid metabolism

Reactions
Malonyl-CoA + Acyl-carrier protein => Malonyl-[acyl-carrier protein]. Malonyl-CoA + Acyl-carrier protein <=> CoA + Malonyl-[acyl-carrier protein] (R01626, EC 2.3.1.39). Catalysed by [acyl-carrier-protein] S-malonyltransferase: fabD (A0126_09410).
